A KEGG organism pathway
Organism: Rhodospirillum rubrum F11 (Prokaryotes > Bacteria > Alphaproteobacteria > Rhodospirillum)
Genes are placed on KEGG's reference pathway by orthology. The organism may not use every step.

Reaction sequence 1
1. D-Fructose 6-phosphate + D-Glyceraldehyde 3-phosphate <=> D-Erythrose 4-phosphate + D-Xylulose 5-phosphate (R01067, EC 2.2.1.1). Catalysed by transketolase: F11_12360, F11_03045.
2. D-Erythrose 4-phosphate + D-Fructose 6-phosphate <=> Sedoheptulose 7-phosphate + D-Glyceraldehyde 3-phosphate. Sedoheptulose 7-phosphate + D-Glyceraldehyde 3-phosphate <=> D-Erythrose 4-phosphate + D-Fructose 6-phosphate (R08575, EC 2.2.1.2). Catalysed by transaldolase: F11_07010.
3. Sedoheptulose 7-phosphate + D-Glyceraldehyde 3-phosphate <=> D-Ribose 5-phosphate + D-Xylulose 5-phosphate (R01641, EC 2.2.1.1). Catalysed by transketolase: F11_12360, F11_03045.
4. D-Xylulose 5-phosphate <=> D-Ribulose 5-phosphate. D-Ribulose 5-phosphate <=> D-Xylulose 5-phosphate (R01529, EC 5.1.3.1). Catalysed by ribulose-phosphate 3-epimerase: F11_12345.
5. D-Ribulose 5-phosphate <=> D-Ribose 5-phosphate. D-Ribose 5-phosphate <=> D-Ribulose 5-phosphate (R01056, EC 5.3.1.6). Catalysed by ribose 5-phosphate isomerase B: F11_09400, F11_06900, F11_07020.

Reaction sequence 2 (genes listed for only part of it)
1. beta-D-Glucose 6-phosphate => D-Glucono-1,5-lactone 6-phosphate. Reaction R02736 or R10907. No gene is listed for this step.
2. D-Glucono-1,5-lactone 6-phosphate => 6-Phospho-D-gluconate. Reaction R02035. No gene is listed for this step.
3. 6-Phospho-D-gluconate => D-Ribulose 5-phosphate. Reaction R01528 or R10221. No gene is listed for this step.
4. D-Ribulose 5-phosphate <=> D-Xylulose 5-phosphate. Reaction R01529 (F11_12345), as in step 4 of reaction sequence 1.
5. From the product of step 3: D-Ribulose 5-phosphate <=> D-Ribose 5-phosphate. Reaction R01056 (F11_09400, F11_06900, F11_07020), as in step 5 of reaction sequence 1.
6. D-Ribose 5-phosphate + D-Xylulose 5-phosphate <=> Sedoheptulose 7-phosphate + D-Glyceraldehyde 3-phosphate. Reaction R01641 (F11_12360, F11_03045), as in step 3 of reaction sequence 1.
7. Sedoheptulose 7-phosphate + D-Glyceraldehyde 3-phosphate <=> D-Erythrose 4-phosphate + D-Fructose 6-phosphate. Reaction R08575 (F11_07010), as in step 2 of reaction sequence 1.
8. D-Erythrose 4-phosphate + D-Xylulose 5-phosphate <=> D-Fructose 6-phosphate + D-Glyceraldehyde 3-phosphate. Reaction R01067 (F11_12360, F11_03045), as in step 1 of reaction sequence 1.
9. D-Fructose 6-phosphate <=> alpha-D-Glucose 6-phosphate. alpha-D-Glucose 6-phosphate <=> D-Fructose 6-phosphate (R13199, EC 5.3.1.9). Catalysed by glucose-6-phosphate isomerase: F11_15105.
10. alpha-D-Glucose 6-phosphate <=> beta-D-Glucose 6-phosphate (R02739, EC 5.3.1.9). Catalysed by glucose-6-phosphate isomerase: F11_15105.

Reaction sequence 3 (genes listed for only part of it)
1. D-Ribulose 5-phosphate + Formaldehyde <=> D-arabino-Hex-3-ulose 6-phosphate. Reaction R05338. No gene is listed for this step.
2. D-arabino-Hex-3-ulose 6-phosphate <=> D-Fructose 6-phosphate (R05339, EC 5.3.1.27). Catalysed by 6-phospho-3-hexuloisomerase: F11_07060.
3. D-Fructose 6-phosphate => D-Fructose 1,6-bisphosphate. ATP + D-Fructose 6-phosphate <=> ADP + D-Fructose 1,6-bisphosphate (R00756, EC 2.7.1.11). Catalysed by ATP-dependent phosphofructokinase / diphosphate-dependent phosphofructokinase: F11_05395, F11_17460.
4. D-Fructose 1,6-bisphosphate <=> D-Glyceraldehyde 3-phosphate. D-Fructose 1,6-bisphosphate <=> Glycerone phosphate + D-Glyceraldehyde 3-phosphate (R01068, EC 4.1.2.13). Catalysed by fructose-bisphosphate aldolase, class II: F11_03050; fructose-bisphosphate aldolase, class I: F11_12890, F11_06950.

Further reactions
D-Ribose 5-phosphate <=> 5-Phospho-alpha-D-ribose 1-diphosphate. ATP + D-Ribose 5-phosphate <=> AMP + 5-Phospho-alpha-D-ribose 1-diphosphate (R01049, EC 2.7.6.1). Catalysed by ribose-phosphate pyrophosphokinase: F11_03305.
D-Glyceraldehyde => D-Glycerate. D-Glyceraldehyde + H2O + Oxidized ferredoxin <=> D-Glycerate + H+ + Reduced ferredoxin (R08571, EC 1.2.7.5). Catalysed by aldehyde:ferredoxin oxidoreductase: F11_01580.
D-Fructose 6-phosphate <=> D-Fructose 1,6-bisphosphate. Diphosphate + D-Fructose 6-phosphate <=> Orthophosphate + D-Fructose 1,6-bisphosphate (R00764, EC 2.7.1.90). Catalysed by ATP-dependent phosphofructokinase / diphosphate-dependent phosphofructokinase: F11_05395, F11_17460.
D-Fructose 1,6-bisphosphate => D-Fructose 6-phosphate. D-Fructose 1,6-bisphosphate + H2O <=> D-Fructose 6-phosphate + Orthophosphate (R00762, EC 3.1.3.11). Catalysed by fructose-1,6-bisphosphatase I / sedoheptulose-1,7-bisphosphatase: F11_12350; fructose-1,6-bisphosphatase II / sedoheptulose-1,7-bisphosphatase: glpX (F11_12380).
alpha-D-Glucose 6-phosphate <=> beta-D-Fructose 6-phosphate (R02740, EC 5.3.1.9). Catalysed by glucose-6-phosphate isomerase: F11_15105.
D-Glycerate => 2-Phospho-D-glycerate. D-Glycerate + ATP <=> 2-Phospho-D-glycerate + ADP (R08572, EC 2.7.1.165). Catalysed by glycerate 2-kinase: F11_12660.
D-Ribose <=> D-Ribose 5-phosphate. ATP + D-Ribose <=> ADP + D-Ribose 5-phosphate (R01051, EC 2.7.1.15). Catalysed by ribokinase: F11_11810.
alpha-D-Ribose 1-phosphate <=> D-Ribose 5-phosphate (R01057, EC 5.4.2.2). Catalysed by phosphoglucomutase: F11_10875.
2-Deoxy-D-ribose 5-phosphate <=> D-Glyceraldehyde 3-phosphate. 2-Deoxy-D-ribose 5-phosphate <=> D-Glyceraldehyde 3-phosphate + Acetaldehyde (R01066, EC 4.1.2.4). Catalysed by deoxyribose-phosphate aldolase: F11_11840.
Deoxyribose <=> 2-Deoxy-D-ribose 5-phosphate. 2-Deoxy-D-ribose 5-phosphate + ADP <=> Deoxyribose + ATP (R02750, EC 2.7.1.15, 2.7.1.229). Catalysed by ribokinase: F11_11810.

Name of this pathway: Pentose phosphate pathway - Rhodospirillum rubrum F11
KEGG pathway rrf00030
Class: Metabolism > Carbohydrate metabolism

The pentose phosphate pathway is a process of glucose turnover that produces NADPH as reducing equivalents and pentoses as essential parts of nucleotides. There are two different phases in the pathway. One is irreversible oxidative phase in which glucose-6P is converted to ribulose-5P by oxidative decarboxylation, and NADPH is generated. The other is reversible non-oxidative phase in which phosphorylated sugars are interconverted to generate xylulose-5P, ribulose-5P, and ribose-5P. Phosphoribosyl pyrophosphate (PRPP) formed from ribose-5P is an activated compound used in the biosynthesis of histidine and purine/pyrimidine nucleotides. This pathway map also shows the Entner-Doudoroff pathway where 6-P-gluconate is dehydrated and then cleaved into pyruvate and glyceraldehyde-3P.

Modules complete in this genome
PRPP biosynthesis, ribose-5P => PRPP (M00005)
Pentose phosphate pathway, non-oxidative phase, fructose-6P => ribose-5P (M00007)
